A KEGG organism pathway
Organism: Cajanus cajan (pigeon pea) (Eukaryotes > Plants > Eudicots > Pea family) (part 1 of 2)
Derived from the reference map by orthology, which does not show that the pathway is active here.

Reaction sequence 1
1) CO2 + D-Ribulose 1,5-bisphosphate <=> 3-Phospho-D-glycerate. D-Ribulose 1,5-bisphosphate + CO2 + H2O <=> 2 3-Phospho-D-glycerate (R00024, EC 4.1.1.39). Catalysed by ribulose-bisphosphate carboxylase large chain: rbcL (29293612); ribulose-bisphosphate carboxylase small chain: 109804839, 109808049, 109809089.
2) 3-Phospho-D-glycerate <=> 3-Phospho-D-glyceroyl phosphate. ATP + 3-Phospho-D-glycerate <=> ADP + 3-Phospho-D-glyceroyl phosphate (R01512, EC 2.7.2.3). Catalysed by phosphoglycerate kinase: 109792930, 109792931, 109813257.
3) 3-Phospho-D-glyceroyl phosphate <=> D-Glyceraldehyde 3-phosphate. D-Glyceraldehyde 3-phosphate + Orthophosphate + NAD+ <=> 3-Phospho-D-glyceroyl phosphate + NADH + H+ (R01061, EC 1.2.1.12). Catalysed by glyceraldehyde 3-phosphate dehydrogenase (phosphorylating): 109791482, 109796030, 109796067, 109796068, 109797918, 109809239, 109810086. Alternatively: D-Glyceraldehyde 3-phosphate + Orthophosphate + NADP+ <=> 3-Phospho-D-glyceroyl phosphate + NADPH + H+ (R01063, EC 1.2.1.13). Catalysed by glyceraldehyde-3-phosphate dehydrogenase (NADP+) (phosphorylating): 109791812, GAPB (109802348).
4) D-Glyceraldehyde 3-phosphate <=> Glycerone phosphate (R01015, EC 5.3.1.1). Catalysed by triosephosphate isomerase (TIM): TIM (109797724), TPI (109806686).
5) D-Glyceraldehyde 3-phosphate + Glycerone phosphate <=> D-Fructose 1,6-bisphosphate. D-Fructose 1,6-bisphosphate <=> Glycerone phosphate + D-Glyceraldehyde 3-phosphate (R01068, EC 4.1.2.13). Catalysed by fructose-bisphosphate aldolase, class I: PDE345 (109788498), 109790705, 109796970, 109798517, 109801978, 109805018, 109808965, 109818034.
6) D-Fructose 1,6-bisphosphate <=> D-Fructose 6-phosphate. D-Fructose 1,6-bisphosphate + H2O <=> D-Fructose 6-phosphate + Orthophosphate (R00762, EC 3.1.3.11). Catalysed by fructose-1,6-bisphosphatase I: 109803600, 109805066, 109812546, HCEF1 (109814870), 109817292.
7) D-Fructose 6-phosphate + D-Glyceraldehyde 3-phosphate <=> D-Erythrose 4-phosphate + D-Xylulose 5-phosphate (R01067, EC 2.2.1.1). Catalysed by transketolase: 109795928, 109815128.
8) D-Erythrose 4-phosphate + Glycerone phosphate <=> Sedoheptulose 1,7-bisphosphate. Sedoheptulose 1,7-bisphosphate <=> Glycerone phosphate + D-Erythrose 4-phosphate (R01829, EC 4.1.2.13). Catalysed by fructose-bisphosphate aldolase, class I: PDE345, 109790705, 109796970, 109798517, 109801978, 109805018, 109808965, 109818034.
9) From the product of step 7: D-Erythrose 4-phosphate + D-Fructose 6-phosphate <=> Sedoheptulose 7-phosphate + D-Glyceraldehyde 3-phosphate. Sedoheptulose 7-phosphate + D-Glyceraldehyde 3-phosphate <=> D-Erythrose 4-phosphate + D-Fructose 6-phosphate (R08575, EC 2.2.1.2). Catalysed by transaldolase: TRA2 (109802280), 109807827, 109813681.
10) From the product of step 8: Sedoheptulose 1,7-bisphosphate <=> Sedoheptulose 7-phosphate. Sedoheptulose 1,7-bisphosphate + H2O <=> Sedoheptulose 7-phosphate + Orthophosphate (R01845, EC 3.1.3.37). Catalysed by sedoheptulose-bisphosphatase: SBPASE (109796066).
11) Sedoheptulose 7-phosphate + D-Glyceraldehyde 3-phosphate <=> D-Ribose 5-phosphate + D-Xylulose 5-phosphate (R01641, EC 2.2.1.1). Catalysed by transketolase: 109795928, 109815128.
12) D-Ribose 5-phosphate <=> D-Ribulose 5-phosphate (R01056, EC 5.3.1.6). Catalysed by ribose 5-phosphate isomerase A: RPI2 (109795167), EMB3119 (109795838), 109804557.
13) From the product of step 11: D-Xylulose 5-phosphate <=> D-Ribulose 5-phosphate. D-Ribulose 5-phosphate <=> D-Xylulose 5-phosphate (R01529, EC 5.1.3.1). Catalysed by ribulose-phosphate 3-epimerase: RPE (109807605), 109817121, 109817122, 109817125.
14) D-Ribulose 5-phosphate <=> D-Ribulose 1,5-bisphosphate. ATP + D-Ribulose 5-phosphate <=> ADP + D-Ribulose 1,5-bisphosphate (R01523, EC 2.7.1.19). Catalysed by phosphoribulokinase: PRK (109808802).

Reaction sequence 2
1) beta-D-Glucose 6-phosphate <=> D-Glucono-1,5-lactone 6-phosphate. beta-D-Glucose 6-phosphate + NADP+ <=> D-Glucono-1,5-lactone 6-phosphate + NADPH + H+ (R02736, EC 1.1.1.363, 1.1.1.49). Catalysed by glucose-6-phosphate 1-dehydrogenase: 109789343, G6PD4 (109797097), 109808904, G6PD6 (109810066), G6PD2 (109812423). Alternatively: beta-D-Glucose 6-phosphate + NAD+ <=> D-Glucono-1,5-lactone 6-phosphate + NADH + H+ (R10907, EC 1.1.1.363). Catalysed by glucose-6-phosphate 1-dehydrogenase: 109789343, G6PD4, 109808904, G6PD6, G6PD2.
2) D-Glucono-1,5-lactone 6-phosphate <=> 6-Phospho-D-gluconate. D-Glucono-1,5-lactone 6-phosphate + H2O <=> 6-Phospho-D-gluconate (R02035, EC 3.1.1.31). Catalysed by 6-phosphogluconolactonase: 109794562, 109795013, PGL1 (109796044), 109816246.
3) 6-Phospho-D-gluconate <=> D-Ribulose 5-phosphate. 6-Phospho-D-gluconate + NADP+ <=> D-Ribulose 5-phosphate + CO2 + NADPH + H+ (R01528, EC 1.1.1.44). Catalysed by 6-phosphogluconate dehydrogenase: 109806574, 109817236. Alternatively: 6-Phospho-D-gluconate + NAD+ <=> D-Ribulose 5-phosphate + CO2 + NADH + H+ (R10221, EC 1.1.1.343). Catalysed by 6-phosphogluconate dehydrogenase: 109806574, 109817236.
4) D-Ribulose 5-phosphate <=> D-Xylulose 5-phosphate. Reaction R01529 (RPE, 109817121, 109817122, 109817125), as in step 13 of reaction sequence 1.
5) From the product of step 3: D-Ribulose 5-phosphate <=> D-Ribose 5-phosphate. Reaction R01056 (RPI2, EMB3119, 109804557), as in step 12 of reaction sequence 1.
6) D-Ribose 5-phosphate + D-Xylulose 5-phosphate <=> Sedoheptulose 7-phosphate + D-Glyceraldehyde 3-phosphate. Reaction R01641 (109795928, 109815128), as in step 11 of reaction sequence 1.
7) Sedoheptulose 7-phosphate + D-Glyceraldehyde 3-phosphate <=> D-Erythrose 4-phosphate + D-Fructose 6-phosphate. Reaction R08575 (TRA2, 109807827, 109813681), as in step 9 of reaction sequence 1.
8) D-Erythrose 4-phosphate + D-Xylulose 5-phosphate <=> D-Fructose 6-phosphate + D-Glyceraldehyde 3-phosphate. Reaction R01067 (109795928, 109815128), as in step 7 of reaction sequence 1.
9) D-Fructose 6-phosphate <=> alpha-D-Glucose 6-phosphate. alpha-D-Glucose 6-phosphate <=> D-Fructose 6-phosphate (R13199, EC 5.3.1.9). Catalysed by glucose-6-phosphate isomerase: 109797662, 109801985, 109815019, 109815773.
10) alpha-D-Glucose 6-phosphate <=> beta-D-Glucose 6-phosphate (R02739, EC 5.1.3.15, 5.3.1.9). Catalysed by glucose-6-phosphate 1-epimerase: 109790535, 109790927, 109797186, 109800161, 109803497, 109805418, 109807948, 109809511, 109810309, 109817249; glucose-6-phosphate isomerase: 109797662, 109801985, 109815019, 109815773.

Reaction sequence 3
1) Phosphoenolpyruvate <=> Oxaloacetate. Orthophosphate + Oxaloacetate <=> H2O + Phosphoenolpyruvate + CO2 (R00345, EC 4.1.1.31). Catalysed by phosphoenolpyruvate carboxylase: PPC4 (109792814), 109805576, 109810364, 109810580, 109811930, 109815935.
2) Oxaloacetate <=> L-Aspartate. L-Aspartate + 2-Oxoglutarate <=> Oxaloacetate + L-Glutamate (R00355, EC 2.6.1.1). Catalysed by aspartate aminotransferase, cytoplasmic: ASP3 (109800915); aspartate aminotransferase, mitochondrial: ASP1 (109799344), 109814125.
3) L-Aspartate <=> Oxaloacetate. Reaction R00355 (ASP3, ASP1, 109814125), as in step 2 of reaction sequence 3.
4) Oxaloacetate <=> (S)-Malate. (S)-Malate + NAD+ <=> Oxaloacetate + NADH + H+ (R00342, EC 1.1.1.37). Catalysed by malate dehydrogenase: 109788860, 109805010; malate dehydrogenase: 109801047, MMDH1 (109805832), MDH (109809274), 109809827.
5) (S)-Malate <=> Pyruvate. (S)-Malate + NAD+ <=> Pyruvate + CO2 + NADH + H+ (R00214, EC 1.1.1.39). Catalysed by malate dehydrogenase (decarboxylating): 109797379, 109803053, NAD-ME1 (109808017).
6) Pyruvate <=> L-Alanine. L-Alanine + 2-Oxoglutarate <=> Pyruvate + L-Glutamate (R00258, EC 2.6.1.2). Catalysed by alanine transaminase: 109817508; glutamate--glyoxylate aminotransferase: AOAT2 (109800924).
7) L-Alanine <=> Pyruvate. Reaction R00258 (109817508, AOAT2), as in step 6 of reaction sequence 3.
8) Pyruvate <=> Phosphoenolpyruvate. ATP + Pyruvate + Orthophosphate <=> AMP + Phosphoenolpyruvate + Diphosphate (R00206, EC 2.7.9.1). Catalysed by pyruvate, orthophosphate dikinase: PPDK (109807808).

Reaction sequence 4
1) Phosphoenolpyruvate <=> Oxaloacetate. Reaction R00345 (PPC4, 109805576, 109810364, 109810580, 109811930, 109815935), as in step 1 of reaction sequence 3.
2) Oxaloacetate <=> (S)-Malate. (S)-Malate + NADP+ <=> Oxaloacetate + NADPH + H+ (R00343, EC 1.1.1.82). Catalysed by malate dehydrogenase (NADP+): 109805341.
3) (S)-Malate <=> Pyruvate + CO2. (S)-Malate + NADP+ <=> Pyruvate + CO2 + NADPH + H+ (R00216, EC 1.1.1.40). Catalysed by malate dehydrogenase (oxaloacetate-decarboxylating)(NADP+): 109790274, 109803677, 109808063, 109809804, 109818045.
4) Pyruvate <=> Phosphoenolpyruvate. Reaction R00206 (PPDK), as in step 8 of reaction sequence 3.

Reaction sequence 5
1) Nitrate <=> Nitrite. Nitrite + NAD+ + H2O <=> Nitrate + NADH + H+ (R00794, EC 1.7.1.1, 1.7.1.2). Catalysed by nitrate reductase (NAD(P)H): NIA1 (109787973), 109793868. Alternatively: Nitrite + NADP+ + H2O <=> Nitrate + NADPH + H+ (R00796, EC 1.7.1.2, 1.7.1.3). Catalysed by nitrate reductase (NAD(P)H): NIA1, 109793868.
2) Nitrite <=> Ammonia. Ammonia + 2 H2O + 6 Oxidized ferredoxin <=> Nitrite + 6 Reduced ferredoxin + 6 H+ (R00790, EC 1.7.7.1). Catalysed by ferredoxin-nitrite reductase: NIR1 (109793168).

Further reactions
* Acetyl-CoA <=> Malonyl-CoA. ATP + Acetyl-CoA + HCO3- <=> ADP + Orthophosphate + Malonyl-CoA (R00742, EC 6.4.1.2). Catalysed by acetyl-CoA carboxylase, biotin carboxylase subunit: CAC2 (109799596); acetyl-CoA carboxylase carboxyl transferase subunit alpha: 109802951, CAC3 (109815065); acetyl-CoA carboxylase carboxyl transferase subunit beta: accD (29293588); acetyl-CoA carboxylase biotin carboxyl carrier protein: 109788422, 109788423, 109788427, 109801759, 109802161, 109804905; acetyl-CoA carboxylase / biotin carboxylase 1: 109810760.
* 3-Hydroxypropionyl-CoA <=> Propenoyl-CoA. 3-Hydroxypropionyl-CoA <=> Propenoyl-CoA + H2O (R03045, EC 4.2.1.17). Catalysed by enoyl-CoA hydratase: ECHIA (109808378).
* Succinate <=> Fumarate. Quinone + Succinate <=> Hydroquinone + Fumarate (R02164, EC 1.3.5.1). Catalysed by succinate dehydrogenase (ubiquinone) flavoprotein subunit: 109800821, 109810493; succinate dehydrogenase (ubiquinone) iron-sulfur subunit: 109812842; succinate dehydrogenase (ubiquinone) cytochrome b560 subunit: 109814241; succinate dehydrogenase (ubiquinone) subunit 4: SDH4 (109815179).
* Fumarate <=> (S)-Malate. (S)-Malate <=> Fumarate + H2O (R01082, EC 4.2.1.2). Catalysed by fumarate hydratase, class II: 109789635.
* Succinate semialdehyde <=> 4-Hydroxybutanoic acid. 4-Hydroxybutanoic acid + NADP+ <=> Succinate semialdehyde + H+ + NADPH (R09281, EC 1.1.1.-). Catalysed by glyoxylate/succinic semialdehyde reductase: GLYR2 (109805841), 109808326.
* Crotonoyl-CoA <=> (S)-3-Hydroxybutanoyl-CoA. (S)-3-Hydroxybutanoyl-CoA <=> Crotonoyl-CoA + H2O (R03026, EC 4.2.1.17). Catalysed by enoyl-CoA hydratase: ECHIA.
* Acetoacetyl-CoA <=> Acetyl-CoA. 2 Acetyl-CoA <=> CoA + Acetoacetyl-CoA (R00238, EC 2.3.1.9). Catalysed by acetyl-CoA C-acetyltransferase: 109811393, 109814357.
* 2-Oxoglutarate <=> Isocitrate. Isocitrate + NADP+ <=> 2-Oxoglutarate + CO2 + NADPH + H+ (R00267, EC 1.1.1.42). Catalysed by isocitrate dehydrogenase: 109792495, 109807897, CICDH (109814168).
* Isocitrate <=> cis-Aconitate. Isocitrate <=> cis-Aconitate + H2O (R01900, EC 4.2.1.3). Catalysed by aconitate hydratase: ACO1 (109800138), 109814233, 109817391.
* cis-Aconitate <=> Citrate. Citrate <=> cis-Aconitate + H2O (R01325, EC 4.2.1.3). Catalysed by aconitate hydratase: ACO1, 109814233, 109817391.
* Citrate <=> Acetyl-CoA. ATP + Citrate + CoA <=> ADP + Orthophosphate + Acetyl-CoA + Oxaloacetate (R00352, EC 2.3.3.8). Catalysed by ATP citrate (pro-S)-lyase: ACLB-1 (109788001), ACLA-3 (109796743), 109800662, 109808012, 109816808.
* Oxaloacetate + Acetyl-CoA <=> Citrate. Citrate + CoA <=> Acetyl-CoA + H2O + Oxaloacetate (R00351, EC 2.3.3.1). Catalysed by citrate synthase: 109788936, ATCS (109806129), 109814674.
* Isocitrate <=> Oxalosuccinate. Isocitrate + NADP+ <=> Oxalosuccinate + NADPH + H+ (R01899, EC 1.1.1.42). Catalysed by isocitrate dehydrogenase: 109792495, 109807897, CICDH.
* Oxalosuccinate <=> 2-Oxoglutarate. Oxalosuccinate <=> 2-Oxoglutarate + CO2 (R00268, EC 1.1.1.42). Catalysed by isocitrate dehydrogenase: 109792495, 109807897, CICDH.
* 2-Oxoglutarate <=> L-Glutamate. L-Glutamate + NADP+ + H2O <=> 2-Oxoglutarate + Ammonia + NADPH + H+ (R00248, EC 1.4.1.3, 1.4.1.4). Catalysed by glutamate dehydrogenase (NAD(P)+): 109801077, 109802024, 109804487, 109811811; glutamate dehydrogenase (NADP+): 109805685, 109807913.
* 2-Oxoadipate <=> (R)-2-Hydroxyglutarate. 2-Oxoadipate + Oxygen <=> (R)-2-Hydroxyglutarate + CO2 (R13011, EC 1.13.11.93). Catalysed by 2-oxoadipate dioxygenase/decarboxylase: 109800233.
* Glycine <=> L-Serine. 5,10-Methylenetetrahydrofolate + Glycine + H2O <=> Tetrahydrofolate + L-Serine (R00945, EC 2.1.2.1). Catalysed by glycine hydroxymethyltransferase: 109797011, SHM3 (109803507), 109803560, 109807918, 109808109, SHM1 (109818644), 109819146.
* L-Serine <=> Hydroxypyruvate. L-Serine + Glyoxylate <=> Hydroxypyruvate + Glycine (R00588, EC 2.6.1.45). Catalysed by alanine-glyoxylate transaminase / serine-glyoxylate transaminase / serine-pyruvate transaminase: AGT (109804881).
* Hydroxypyruvate <=> D-Glycerate. D-Glycerate + NAD+ <=> Hydroxypyruvate + NADH + H+ (R01388, EC 1.1.1.29, 1.1.1.81). Catalysed by glycerate dehydrogenase: HPR (109796697); glyoxylate/hydroxypyruvate reductase: 109796136, 109798262, 109808564.
* 2-Phospho-D-glycerate <=> Phosphoenolpyruvate. 2-Phospho-D-glycerate <=> Phosphoenolpyruvate + H2O (R00658, EC 4.2.1.11). Catalysed by enolase 1/2/3: 109792602, 109797649, ENO1 (109800020), ENOC (109817376).
* 5-Carboxy-2-pentenoyl-CoA <=> (3S)-3-Hydroxyadipyl-CoA. 5-Carboxy-2-pentenoyl-CoA + H2O <=> (3S)-3-Hydroxyadipyl-CoA (R06942, EC 4.2.1.17). Catalysed by enoyl-CoA hydratase: ECHIA.
* (3S)-3-Hydroxyadipyl-CoA <=> 3-Oxoadipyl-CoA. (3S)-3-Hydroxyadipyl-CoA + NAD+ <=> 3-Oxoadipyl-CoA + NADH + H+ (R06941, EC 1.1.1.157). Catalysed by 3-hydroxybutyryl-CoA dehydrogenase: 109812919.
* Acetate <=> Acetyl-CoA. ATP + Acetate + CoA <=> AMP + Diphosphate + Acetyl-CoA (R00235, EC 6.2.1.1). Catalysed by acetyl-CoA synthetase: ACS (109791507); acetate/butyrate---CoA ligase: 109811435.
* Formate + Tetrahydrofolate <=> 10-Formyltetrahydrofolate. Tetrahydrofolate + Formate + ATP <=> ADP + Orthophosphate + 10-Formyltetrahydrofolate (R00943, EC 6.3.4.3). Catalysed by formate--tetrahydrofolate ligase: THFS (109815114).
* 5,10-Methylenetetrahydrofolate <=> 5-Methyltetrahydrofolate. 5-Methyltetrahydrofolate + NAD+ <=> 5,10-Methylenetetrahydrofolate + NADH + H+ (R07168, EC 1.5.1.54). Catalysed by methylenetetrahydrofolate reductase (NADH): 109815598.
* (2R)-3-Sulfolactate <=> 3-Sulfopyruvate. (2R)-3-Sulfolactate + NAD+ <=> 3-Sulfopyruvate + NADH + H+ (R07136, EC 1.1.1.37). Catalysed by malate dehydrogenase: 109788860, 109805010; malate dehydrogenase: 109801047, MMDH1, MDH, 109809827.
* L-Aspartate <=> 4-Phospho-L-aspartate. ATP + L-Aspartate <=> ADP + 4-Phospho-L-aspartate (R00480, EC 2.7.2.4). Catalysed by aspartate kinase: 109814628; bifunctional aspartokinase / homoserine dehydrogenase 1: 109807745, 109807968.
* 4-Phospho-L-aspartate <=> L-Aspartate 4-semialdehyde. L-Aspartate 4-semialdehyde + Orthophosphate + NADP+ <=> 4-Phospho-L-aspartate + NADPH + H+ (R02291, EC 1.2.1.11). Catalysed by aspartate-semialdehyde dehydrogenase: 109803603.
* 3-Oxopropanoate <=> Acetyl-CoA. 3-Oxopropanoate + CoA + NAD+ <=> Acetyl-CoA + CO2 + NADH + H+ (R00705, EC 1.2.1.18, 1.2.1.27). Catalysed by malonate-semialdehyde dehydrogenase (acetylating) / methylmalonate-semialdehyde dehydrogenase: 109803240, 109803242, ALDH6B2 (109805205).
* 3-Oxopropanoate <=> Acetyl-CoA. 3-Oxopropanoate + CoA + NADP+ <=> Acetyl-CoA + CO2 + NADPH + H+ (R00706, EC 1.2.1.18). Catalysed by malonate-semialdehyde dehydrogenase (acetylating) / methylmalonate-semialdehyde dehydrogenase: 109803240, 109803242, ALDH6B2.
* D-Fructose 6-phosphate <=> D-Fructose 1,6-bisphosphate. ATP + D-Fructose 6-phosphate <=> ADP + D-Fructose 1,6-bisphosphate (R00756, EC 2.7.1.11). Catalysed by 6-phosphofructokinase 1: 109796204, 109799663, 109801373, PFK1 (109804172), 109805226, 109807871, 109808294, PFK2 (109811331), 109818373.
* Oxaloacetate <=> Phosphoenolpyruvate. ATP + Oxaloacetate <=> ADP + Phosphoenolpyruvate + CO2 (R00341, EC 4.1.1.49). Catalysed by phosphoenolpyruvate carboxykinase (ATP): PCK1 (109801060), 109806401.
* Sulfate <=> Adenylyl sulfate. ATP + Sulfate <=> Diphosphate + Adenylyl sulfate (R00529, EC 2.7.7.4). Catalysed by 3'-phosphoadenosine 5'-phosphosulfate synthase: APS1 (109792375), 109814271.
* Adenylyl sulfate <=> 3'-Phosphoadenylyl sulfate. ATP + Adenylyl sulfate <=> ADP + 3'-Phosphoadenylyl sulfate (R00509, EC 2.7.1.25). Catalysed by adenylylsulfate kinase: APK3 (109798181), 109811168, APK4 (109814908); 3'-phosphoadenosine 5'-phosphosulfate synthase: APS1, 109814271.
* Sulfite <=> Hydrogen sulfide. Hydrogen sulfide + 6 Oxidized ferredoxin + 3 H2O <=> Sulfite + 6 Reduced ferredoxin + 6 H+ (R00859, EC 1.8.7.1). Catalysed by sulfite reductase (ferredoxin): SIR (109798631).
* Acetaldehyde <=> Acetate. Acetaldehyde + NAD+ + H2O <=> Acetate + NADH + H+ (R00710, EC 1.2.1.3). Catalysed by aldehyde dehydrogenase (NAD+): 109789430, 109793120, 109793121, 109801228, 109806074, 109808064, 109808416, 109808506, 109809197, 109813397, ALDH3F1 (109814122), ALDH3H1 (109816060); aldehyde dehydrogenase family 7 member A1: ALDH7B4 (109817465).
* Glycolate <=> Glyoxylate. Glycolate + NADP+ <=> Glyoxylate + NADPH + H+ (R00465, EC 1.1.1.79). Catalysed by glyoxylate/hydroxypyruvate reductase: 109796136, 109798262, 109808564; glyoxylate/succinic semialdehyde reductase: GLYR2, 109808326.
* Glycolate <=> Glyoxylate. Glycolate + Oxygen <=> Glyoxylate + Hydrogen peroxide (R00475, EC 1.1.3.15). Catalysed by (S)-2-hydroxy-acid oxidase: 109789736, 109805567, 109819267.
* Glycolate <=> Glyoxylate. Glycolate + NAD+ <=> Glyoxylate + NADH + H+ (R00717, EC 1.1.1.29). Catalysed by glycerate dehydrogenase: HPR.
* 3-Hydroxypropanoate <=> 3-Oxopropanoate. 3-Hydroxypropanoate + NAD+ <=> 3-Oxopropanoate + NADH + H+ (R01608, EC 1.1.1.59). Catalysed by 3-hydroxyisobutyrate/3-hydroxypropionate dehydrogenase: 109803365.
* Succinate <=> Succinyl-CoA. ITP + Succinate + CoA <=> IDP + Orthophosphate + Succinyl-CoA (R00727, EC 6.2.1.4). Catalysed by succinyl-CoA synthetase alpha subunit: 109797466; succinyl-CoA synthetase beta subunit: 109795414.
* Fumarate + Acetoacetate <=> 4-Fumarylacetoacetate. Acetoacetate + Fumarate <=> 4-Fumarylacetoacetate + H2O (R01364, EC 3.7.1.2). Catalysed by fumarylacetoacetase: 109804537.
* (S)-Malate <=> Glyoxylate. (S)-Malate + CoA <=> Acetyl-CoA + H2O + Glyoxylate (R00472, EC 2.3.3.9). Catalysed by malate synthase: 109800058, MLS (109800100).
* Pyruvate <=> Phosphoenolpyruvate. ATP + Pyruvate <=> ADP + Phosphoenolpyruvate (R00200, EC 2.7.1.40). Catalysed by pyruvate kinase: 109787759, 109789442, 109795043, 109795302, 109795505, 109796871, 109801384, 109808229, PKP-ALPHA (109808815), 109812545, 109813735, 109818531, 109818694.
* Pyruvate <=> Acetyl-CoA. Pyruvate + CoA + NAD+ <=> Acetyl-CoA + CO2 + NADH + H+ (R00209, EC 1.2.1.104). Catalysed by pyruvate dehydrogenase E1 component subunit alpha: 109790789, 109798020, 109801411, 109809069; pyruvate dehydrogenase E1 component subunit beta: 109789741, MAB1 (109802409), 109815293; dihydrolipoyl dehydrogenase: 109793046, LPD1 (109808086), 109811008; pyruvate dehydrogenase E2 component (dihydrolipoyllysine-residue acetyltransferase): LTA3 (109789441), EMB3003 (109792863), LTA2 (109797986), 109802837.
* (S)-3-Hydroxybutanoyl-CoA <=> Acetoacetyl-CoA. (S)-3-Hydroxybutanoyl-CoA + NADP+ <=> Acetoacetyl-CoA + NADPH + H+ (R01976, EC 1.1.1.157). Catalysed by 3-hydroxybutyryl-CoA dehydrogenase: 109812919.
* L-Glutamate <=> L-Glutamine. 2 L-Glutamate + 2 Oxidized ferredoxin <=> L-Glutamine + 2-Oxoglutarate + 2 Reduced ferredoxin + 2 H+ (R00021, EC 1.4.7.1). Catalysed by glutamate synthase (ferredoxin): 109815625.
* L-Glutamate <=> L-Glutamine. 2 L-Glutamate + NAD+ <=> L-Glutamine + 2-Oxoglutarate + NADH + H+ (R00093, EC 1.4.1.14). Catalysed by glutamate synthase (NADH): GLT1 (109796810), 109814577.
* L-Glutamate <=> 2-Oxoglutarate. L-Glutamate + NAD+ + H2O <=> 2-Oxoglutarate + Ammonia + NADH + H+ (R00243, EC 1.4.1.3). Catalysed by glutamate dehydrogenase (NAD(P)+): 109801077, 109802024, 109804487, 109811811.
* 2-Oxoglutarate <=> Succinyl-CoA. 2-Oxoglutarate + CoA + NAD+ <=> Succinyl-CoA + CO2 + NADH + H+ (R08549, EC 1.2.1.105). Catalysed by 2-oxoglutarate dehydrogenase E1 component: 109812391, 109815916; dihydrolipoyl dehydrogenase: 109793046, LPD1, 109811008; 2-oxoglutarate dehydrogenase E2 component (dihydrolipoamide succinyltransferase): 109818236.
* L-Glutamate <=> 4-Aminobutanoate. L-Glutamate <=> 4-Aminobutanoate + CO2 (R00261, EC 4.1.1.15). Catalysed by glutamate decarboxylase: 109790243, 109796053, 109796723, 109805055, 109805069, 109812109, 109814176, 109817652.
* 4-Aminobutanoate <=> Succinate semialdehyde. 4-Aminobutanoate + Pyruvate <=> Succinate semialdehyde + L-Alanine (R10178, EC 2.6.1.96). Catalysed by 4-aminobutyrate---pyruvate transaminase: POP2 (109798457).
* L-Glutamate <=> L-Glutamyl-tRNA(Glu). tRNA(Glu) + L-Glutamate + ATP <=> L-Glutamyl-tRNA(Glu) + Diphosphate + AMP (R05578, EC 6.1.1.17). Catalysed by glutamyl-tRNA synthetase: ERS (109791881), 109808271.

Name of this pathway: Microbial metabolism in diverse environments - Cajanus cajan (pigeon pea)
KEGG pathway ccaj01120
Class: Pathway map
